A KEGG organism pathway
Organism: Arthrobacter sp. ERGS1:01 (Prokaryotes > Bacteria > Actinomycetota > Arthrobacter)
Derived from the reference map by orthology, which does not show that the pathway is active here.

[Reactions]
* Geranylgeranyl diphosphate => Prephytoene diphosphate. 2 Geranylgeranyl diphosphate <=> Diphosphate + Prephytoene diphosphate (R02065, EC 2.5.1.32). Catalysed by 15-cis-phytoene synthase: AL755_15200.
* Prephytoene diphosphate => 15-cis-Phytoene. Prephytoene diphosphate <=> Diphosphate + 15-cis-Phytoene (R04218, EC 2.5.1.32). Catalysed by 15-cis-phytoene synthase: AL755_15200.
* Prephytoene diphosphate => 15-cis-Phytoene. Prephytoene diphosphate <=> all-trans-Phytoene + Diphosphate (R07270, EC 2.5.1.32). Catalysed by 15-cis-phytoene synthase: AL755_15200.

The pathway described above: Carotenoid biosynthesis - Arthrobacter sp. ERGS1:01
KEGG pathway are00906
Class: Metabolism > Metabolism of terpenoids and polyketides
